Bacteroidales_Bacterium_REF_RAST.mdl (vicru93/Community-scale-metabolic-modelling-in-AD): D-Glutamine and D-glutamate metabolism
Organism: Bacteroidales bacterium
3 reactions and 6 genes.
The model file names no subsystems; reactions are grouped by the subsystem or pathway that their identifiers have in BiGG, VMH, KEGG or MetaCyc, so a group may be only a fragment of its pathway.

reaction | equation | compartment | EC | gene rule | PMID
rxn02286_c0: UDP-N-acetylmuramate:L-alanine ligase (ADP-forming) | ATP + L-Alanine + UDP-MurNAc -> ADP + Phosphate + H+ + UDP-N-acetylmuramoyl-L-alanine | cytosol | 6.3.2.8 | Bacteroidales_Bacterium_REF_RAST.CDS.52_mRNA and Bacteroidales_Bacterium_REF_RAST.CDS.52 | -
rxn02008_c0: UDP-N-acetylmuramoyl-L-alanine:D-glutamate ligase(ADP-forming) | ATP + D-Glutamate + UDP-N-acetylmuramoyl-L-alanine -> ADP + Phosphate + H+ + UDP-N-acetylmuramoyl-L-alanyl-D-glutamate | cytosol | 6.3.2.9 | (Bacteroidales_Bacterium_REF_RAST.CDS.1779_mRNA and Bacteroidales_Bacterium_REF_RAST.CDS.1779) or (Bacteroidales_Bacterium_REF_RAST.CDS.1282_mRNA and Bacteroidales_Bacterium_REF_RAST.CDS.1282) | -
rxn00193_c0: glutamate racemase | L-Glutamate -> D-Glutamate | cytosol | 5.1.1.3 | - | -